Cysteine and methionine metabolism in an organism or community that the file does not name
Subsystem of Flavobacterium_sp_S21_bc17_testmultiplegenomes (TheMEMOLab/SalmonMicrobialGenomeAtlas_SMGA), a genome-scale metabolic model of an organism or community that the file does not name. It holds 15 reactions and 18 genes.
The model file names no subsystems; reactions are grouped by the subsystem or pathway that their identifiers have in BiGG, VMH, KEGG or MetaCyc, so a group may be only a fragment of its pathway.

1. S Adenosyl L homocysteine hydrolase, EC 3.3.1.1
   H2O + S-Adenosyl-L-homocysteine <=> Adenosine + L-Homocysteine  (cytosol)
   Genes: Flavobacterium_sp._S21_bc17__testmultiplegenomes.RAST.CDS.3341

2. 5 Methyltetrahydrofolate L homocysteine S methyltransferase, EC 2.1.1.13
   L-Homocysteine + 5-Methyltetrahydrofolate <=> L-Methionine + 5,6,7,8-Tetrahydrofolate  (cytosol)
   Genes: Flavobacterium_sp._S21_bc17__testmultiplegenomes.RAST.CDS.279 or Flavobacterium_sp._S21_bc17__testmultiplegenomes.RAST.CDS.277

3. ATP L methionine S adenosyltransferase, EC 2.5.1.6
   ATP + H2O + L-Methionine => H+ + Phosphate + Diphosphate + S-Adenosyl-L-methionine  (cytosol)
   Genes: Flavobacterium_sp._S21_bc17__testmultiplegenomes.RAST.CDS.258

4. 5 Methyltetrahydropteroyltri L glutamate L homocysteine S methyltransferase, EC 2.1.1.14
   L-Homocysteine + 5mthglu <=> L-Methionine + thglu  (cytosol)
   Genes: Flavobacterium_sp._S21_bc17__testmultiplegenomes.RAST.CDS.3377

5. L methionine oxidized thioredoxin S oxidoreductase, EC 1.8.4.13, 1.8.4.14
   H2O + L-Methionine + Oxidized thioredoxin <=> Reduced thioredoxin + L-Methionine Sulfoxide  (cytosol)
   Genes: Flavobacterium_sp._S21_bc17__testmultiplegenomes.RAST.CDS.2653 or Flavobacterium_sp._S21_bc17__testmultiplegenomes.RAST.CDS.1075

6. O acetyl L homoserine acetate lyase L homocysteine forming
   O Acetyl L homoserine + Reduced thioredoxin + Thiosulfate => H+ + L-Homocysteine + Acetate + Oxidized thioredoxin + Sulfite  (cytosol)
   Genes: Flavobacterium_sp._S21_bc17__testmultiplegenomes.RAST.CDS.264 or Flavobacterium_sp._S21_bc17__testmultiplegenomes.RAST.CDS.259 or Flavobacterium_sp._S21_bc17__testmultiplegenomes.RAST.CDS.2261

7. acetyl CoA L serine O acetyltransferase, EC 2.3.1.30
   Acetyl-CoA + L-Serine => CoA + O-Acetyl-L-serine  (cytosol)
   Genes: Flavobacterium_sp._S21_bc17__testmultiplegenomes.RAST.CDS.975

8. O3 acetyl L serine hydrogen sulfide 2 amino 2 carboxyethyltransferase, EC 2.5.1.47, 2.5.1.65
   O-Acetyl-L-serine + Hydrogen sulfide => Acetate + L-Cysteine  (cytosol)
   Genes: Flavobacterium_sp._S21_bc17__testmultiplegenomes.RAST.CDS.974

9. L Cysteine hydrogen sulfide lyase deaminating pyruvate forming, EC 4.1.99.1, 4.4.1.1, 4.4.1.28
   H2O + L-Cysteine => H+ + Pyruvate + Ammonium + Hydrogen sulfide  (cytosol)
   Genes: Flavobacterium_sp._S21_bc17__testmultiplegenomes.RAST.CDS.3568

10. O acetyl L homoserine hydrogen sulfide S 3 amino 3 carboxypropyltransferase, EC 2.5.1.49, 4.2.99.10
   Hydrogen sulfide + O Acetyl L homoserine => L-Homocysteine + Acetate  (cytosol)
   Genes: Flavobacterium_sp._S21_bc17__testmultiplegenomes.RAST.CDS.2261 or Flavobacterium_sp._S21_bc17__testmultiplegenomes.RAST.CDS.259 or Flavobacterium_sp._S21_bc17__testmultiplegenomes.RAST.CDS.264

11. O4 succinyl L homoserine hydrogen sulfide S 3 amino 3 carboxypropyltransferase, EC 2.5.1.-, 2.5.1.48
   Hydrogen sulfide + O-Succinyl-L-homoserine => L-Homocysteine + Succinate  (cytosol)
   Genes: Flavobacterium_sp._S21_bc17__testmultiplegenomes.RAST.CDS.2261 or Flavobacterium_sp._S21_bc17__testmultiplegenomes.RAST.CDS.259 or Flavobacterium_sp._S21_bc17__testmultiplegenomes.RAST.CDS.264

12. O Succinyl L homoserine succinate lyase adding cysteine, EC 2.5.1.48, 4.2.99.9
   L-Cysteine + O-Succinyl-L-homoserine <=> H+ + Succinate + L-Cystathionine  (cytosol)
   Genes: Flavobacterium_sp._S21_bc17__testmultiplegenomes.RAST.CDS.264 or Flavobacterium_sp._S21_bc17__testmultiplegenomes.RAST.CDS.259 or Flavobacterium_sp._S21_bc17__testmultiplegenomes.RAST.CDS.2261

13. L Cysteine 2 oxoglutarate aminotransferase, EC 2.6.1.1, 2.6.1.3
   2-Oxoglutarate + L-Cysteine <=> L-Glutamate + Mercaptopyruvate  (cytosol)
   Genes: Flavobacterium_sp._S21_bc17__testmultiplegenomes.RAST.CDS.3178 or Flavobacterium_sp._S21_bc17__testmultiplegenomes.RAST.CDS.2930 or Flavobacterium_sp._S21_bc17__testmultiplegenomes.RAST.CDS.288

14. S adenosylmethioninamine putrescine 3 aminopropyltransferase, EC 2.5.1.16
   Putrescine + S-Adenosylmethioninamine => H+ + 5-Methylthioadenosine + Spermidine  (cytosol)
   Genes: Flavobacterium_sp._S21_bc17__testmultiplegenomes.RAST.CDS.1810

15. ATP S5 methyl 5 thio D ribose 1 phosphotransferase, EC 2.7.1.100
   ATP + 5-Methylthio-D-ribose => H+ + ADP + 5-Methylthio-5-deoxy-D-ribose 1-phosphate  (cytosol)
   Genes: Flavobacterium_sp._S21_bc17__testmultiplegenomes.RAST.CDS.1073